One subsystem of Path2Models BMID000000142148, a genome-scale metabolic model of Shewanella putrefaciens (strain 200): 24 reactions and 15 genes.
The model assigns no subsystems; reactions are grouped by the KEGG pathway of their KEGG reaction, so a group may be only a fragment of its pathway. Arrows are two-way because the pipeline did not curate directions.

1. R03898, EC 4.2.1.35
   H2O + citraconate(2-) <=> D-erythro-3-methylmalate(2-)  (intracellular)
   Genes: Sput200_0341 or Sput200_0342
   KEGG R03898

2. (2R,3S)-3-methylmalate:NAD+ oxidoreductase, EC 1.1.1.85, 1.1.1.n5
   NADH(2-) + CO(2) + 2-oxobutanoate <=> D-erythro-3-methylmalate(2-) + NAD(+)  (intracellular)
   Genes: Sput200_0340
   KEGG R00994

3. L-leucine:NAD+ oxidoreductase (deaminating), EC 1.4.1.9
   H(+) + NADH(2-) + NH4(+) + 4-methyl-2-oxopentanoate <=> L-leucine zwitterion + H2O + NAD(+)  (intracellular)
   Genes: Sput200_2261 or Sput200_3661
   KEGG R01088

4. L-Leucine:2-oxoglutarate aminotransferase, EC 2.6.1.42, 2.6.1.6, 2.6.1.67
   4-methyl-2-oxopentanoate + L-glutamate <=> L-leucine zwitterion + 2-oxoglutarate  (intracellular)
   Genes: Sput200_3661 or Sput200_2261
   KEGG R01090

5. L-Valine:2-oxoglutarate aminotransferase, EC 2.6.1.42, 2.6.1.6
   3-methyl-2-oxobutanoate + L-glutamate <=> L-valine zwitterion + 2-oxoglutarate  (intracellular)
   Genes: Sput200_3661 or Sput200_2119 or Sput200_2261
   KEGG R01214

6. L-Isoleucine:2-oxoglutarate aminotransferase, EC 2.6.1.42, 2.6.1.67
   2-oxoglutarate + L-isoleucine zwitterion <=> (S)-3-methyl-2-oxovalerate + L-glutamate  (intracellular)
   Genes: Sput200_3661 or Sput200_2261
   KEGG R02199

7. (R)-2,3-Dihydroxy-3-methylpentanoate hydro-lyase, EC 4.2.1.9
   H2O + (S)-3-methyl-2-oxovalerate <=> (2R,3R)-2,3-dihydroxy-3-methylpentanoate  (intracellular)
   Genes: Sput200_1948 or Sput200_3625
   KEGG R05070

8. (R)-2,3-Dihydroxy-3-methylpentanoate:NADP+ oxidoreductase (isomerizing), EC 1.1.1.86
   H(+) + (R)-3-hydroxy-3-methyl-2-oxopentanoate + NADPH <=> (2R,3R)-2,3-dihydroxy-3-methylpentanoate + NADP(+)  (intracellular)
   Genes: Sput200_3628
   KEGG R05068

9. (R)-2,3-Dihydroxy-3-methylbutanoate:NADP+ oxidoreductase (isomerizing), EC 1.1.1.86
   H(+) + 3-hydroxy-3-methyl-2-oxobutanoate + NADPH <=> NADP(+) + 2,3-dihydroxy-3-methylbutanoate  (intracellular)
   Genes: Sput200_3628
   KEGG R04440

10. 2,3-Dihydroxy-3-methylbutanoate hydro-lyase, EC 4.2.1.9
   2,3-dihydroxy-3-methylbutanoate <=> H2O + 3-methyl-2-oxobutanoate  (intracellular)
   Genes: Sput200_1948 or Sput200_3625
   KEGG R01209, R04441

11. acetyl-CoA:3-methyl-2-oxobutanoate C-acetyltransferase (thioester-hydrolysing, carboxymethyl-forming), EC 2.3.3.13, 4.1.3.12
   H2O + acetyl-CoA(4-) + 3-methyl-2-oxobutanoate <=> H(+) + CoA + (2S)-2-isopropylmalate(2-)  (intracellular)
   Genes: Sput200_0339
   KEGG R01213

12. 2-Isopropylmalate hydro-lyase, EC 4.2.1.33
   (2S)-2-isopropylmalate(2-) <=> 2-isopropylmaleate(2-) + H2O  (intracellular)
   Genes: Sput200_0341 or Sput200_0342
   KEGG R03968

13. 3-Isopropylmalate hydro-lyase, EC 4.2.1.33
   (2R,3S)-3-isopropylmalate(2-) <=> 2-isopropylmaleate(2-) + H2O  (intracellular)
   Genes: Sput200_0341 or Sput200_0342
   KEGG R04001

14. L-Valine:pyruvate aminotransferase, EC 2.6.1.66
   3-methyl-2-oxobutanoate + L-alanine zwitterion <=> L-valine zwitterion + pyruvate  (intracellular)
   Genes: Sput200_2119 or Sput200_2261 or Sput200_3661
   KEGG R01215

15. pyruvate:2-oxobutanoate acetaldehydetransferase (decarboxylating), EC 2.2.1.6, 4.1.3.18
   H(+) + 2-oxobutanoate + pyruvate <=> (S)-2-hydroxy-2-ethyl-3-oxobutanoate + CO(2)  (intracellular)
   Genes: Sput200_1870 or Sput200_1871 or Sput200_3626 or Sput200_3627
   KEGG R08648

16. (S)-2-Aceto-2-hydroxybutanoate:NADP+ oxidoreductase (isomerizing), EC 1.1.1.86, 5.4.99.3
   (S)-2-hydroxy-2-ethyl-3-oxobutanoate <=> (R)-3-hydroxy-3-methyl-2-oxopentanoate  (intracellular)
   Genes: Sput200_3628
   KEGG R05069

17. pyruvate:pyruvate acetaldehydetransferase (decarboxylating), EC 2.2.1.6, 4.1.3.18
   H(+) + 2 pyruvate <=> CO(2) + 2-acetyllactate  (intracellular)
   Genes: Sput200_1870 or Sput200_1871 or Sput200_3626 or Sput200_3627
   KEGG R00006, R00226

18. 2-Acetolactate methylmutase, EC 1.1.1.86, 5.4.99.3
   3-hydroxy-3-methyl-2-oxobutanoate <=> 2-acetyllactate  (intracellular)
   Genes: Sput200_3628
   KEGG R03052, R05071

19. R01652, EC 1.1.1.85
   H(+) + (2S)-2-isopropyl-3-oxosuccinate(2-) <=> CO(2) + 4-methyl-2-oxopentanoate  (intracellular)
   Genes: Sput200_0340
   KEGG R01652

20. L-Valine:NAD+ oxidoreductase(deaminating), EC 1.4.1.23, 1.4.1.9
   H(+) + NADH(2-) + NH4(+) + 3-methyl-2-oxobutanoate <=> L-valine zwitterion + H2O + NAD(+)  (intracellular)
   Genes: Sput200_2261 or Sput200_2119 or Sput200_3661
   KEGG R01434

21. 3-Isopropylmalate:NAD+ oxidoreductase, EC 1.1.1.85
   H(+) + NADH(2-) + (2S)-2-isopropyl-3-oxosuccinate(2-) <=> NAD(+) + (2R,3S)-3-isopropylmalate(2-)  (intracellular)
   Genes: Sput200_0340
   KEGG R04426

22. L-Isoleucine:NAD+ oxidoreductase(deaminating), EC 1.4.1.9
   H2O + L-isoleucine zwitterion + NAD(+) <=> H(+) + NADH(2-) + NH4(+) + (S)-3-methyl-2-oxovalerate  (intracellular)
   Genes: Sput200_2261 or Sput200_3661
   KEGG R02196

23. L-threonine ammonia-lyase (2-oxobutanoate-forming), EC 4.3.1.19
   NH4(+) + 2-oxobutanoate <=> L-threonine zwitterion  (intracellular)
   Genes: Sput200_3624
   KEGG R00996

24. (R)-2-Methylmalate hydro-lyase, EC 4.2.1.35
   H2O + citraconate(2-) <=> D-citramalate(2-)  (intracellular)
   Genes: Sput200_0341 or Sput200_0342
   KEGG R03896

Genes: Sput200_3624, Sput200_2261, Sput200_3661, Sput200_2119, Sput200_0341, Sput200_0342, Sput200_0340, Sput200_3628, Sput200_0339, Sput200_1948, Sput200_3625, Sput200_1870, Sput200_1871, Sput200_3626, Sput200_3627

Subsystem: Valine, leucine and isoleucine biosynthesis